Path2Models BMID000000142663: Alanine, aspartate and glutamate metabolism
Organism: Glaciecola psychrophila 170
29 reactions and 33 genes.
The model assigns no subsystems; reactions are grouped by the KEGG pathway of their KEGG reaction, so a group may be only a fragment of its pathway. Arrows are two-way because the pipeline did not curate directions.

reaction | equation | compartment | EC | gene rule | PMID
5-phosphoribosylamine:diphosphate phospho-alpha-D-ribosyltransferase (glutamate-amidating) | H2O + L-glutamine zwitterion + 5-phosphoribosyl diphosphate <-> diphosphate(3-) + 5-phosphonato-D-ribosylaminium(1-) + L-glutamate | intracellular | 2.4.2.14 | C427_3331 | -
hydrogen-carbonate:L-glutamine amido-ligase (ADP-forming, carbamate-phosphorylating) | H2O + 2 ATP + L-glutamine zwitterion + bicarbonate <-> 2 H(+) + carbamoyl phosphate(2-) + 2 ADP + L-glutamate + phosphate | intracellular | 6.3.5.5 | C427_3152 or C427_3153 | -
carbamoyl-phosphate:L-aspartate carbamoyltransferase | H(+) + N-carbamoyl-L-aspartate(2-) + phosphate <-> carbamoyl phosphate(2-) + L-aspartate(1-) | intracellular | 2.1.3.2 | C427_0437 | -
IMP:L-aspartate ligase (GDP-forming) | H(+) + IMP(2-) + L-aspartate(1-) + GTP <-> 2 H(+) + GDP(2-) + N(6)-(1,2-dicarboxylatoethyl)-AMP(4-) + phosphate | intracellular | 6.3.4.4 | C427_5381 | -
N6-(1,2-dicarboxyethyl)AMP AMP-lyase (fumarate-forming) | AMP + fumarate(2-) <-> N(6)-(1,2-dicarboxylatoethyl)-AMP(4-) | intracellular | 4.3.2.2 | C427_1998 | -
L-aspartate:L-glutamine amido-ligase (AMP-forming) | H2O + ATP + L-glutamine zwitterion + L-aspartate(1-) <-> H(+) + diphosphate(3-) + AMP + L-asparagine zwitterion + L-glutamate | intracellular | 6.3.5.4 | C427_1715 or C427_3322 or C427_4179 or C427_3541 or C427_5104 or C427_5105 | -
L-Asparagine amidohydrolase | NH4(+) + L-aspartate(1-) <-> L-asparagine zwitterion + H2O | intracellular | 3.5.1.1, 3.5.1.38, 3.5.5.4 | C427_3541 or C427_1715 or C427_3322 or C427_4179 | -
L-aspartate:ammonia ligase (AMP-forming) | H(+) + diphosphate(3-) + AMP + L-asparagine zwitterion <-> NH4(+) + ATP + L-aspartate(1-) | intracellular | 6.3.1.1, 6.3.5.4 | C427_1715 or C427_3322 or C427_3541 or C427_4179 | -
aspartate racemase | D-aspartate(1-) <-> L-aspartate(1-) | intracellular | 5.1.1.13 | C427_1717 or C427_2502 | -
L-Aspartic acid:oxygen oxidoreductase (deaminating) | H2O + dioxygen + L-aspartate(1-) <-> NH4(+) + hydrogen peroxide + oxaloacetate | intracellular | 1.4.3.15, 1.4.3.16, 1.4.3.2 | C427_3825 | -
L-Alanine:NAD+ oxidoreductase (deaminating) | H2O + L-alanine zwitterion + NAD(+) <-> H(+) + NADH(2-) + NH4(+) + pyruvate | intracellular | 1.4.1.1 | C427_2538 or C427_2819 or C427_2940 | -
Succinate-semialdehyde:NAD+ oxidoreductase | 2 H(+) + NADH(2-) + succinate(2-) <-> 4-oxobutanoate + H2O + NAD(+) | intracellular | 1.2.1.16, 1.2.1.24 | C427_4058 | -
L-glutamate:NAD+ oxidoreductase (transaminating) | H(+) + NADH(2-) + 2-oxoglutarate + L-glutamine zwitterion <-> NAD(+) + 2 L-glutamate | intracellular | 1.4.1.14 | C427_5104 or C427_5105 or C427_1109 or C427_2924 or C427_1715 or C427_3322 or C427_4179 | -
L-Alanine:2-oxoglutarate aminotransferase | pyruvate + L-glutamate <-> 2-oxoglutarate + L-alanine zwitterion | intracellular | 2.6.1.2 | C427_2819 or C427_2538 or C427_2940 | -
L-Glutamate:NADP+ oxidoreductase (transaminating) | H(+) + 2-oxoglutarate + L-glutamine zwitterion + NADPH <-> NADP(+) + 2 L-glutamate | intracellular | 1.4.1.13 | C427_5104 or C427_5105 or C427_1109 or C427_2924 or C427_1715 or C427_3322 or C427_4179 | -
L-glutamate:NAD+ oxidoreductase (deaminating) | H2O + NAD(+) + L-glutamate <-> H(+) + NADH(2-) + NH4(+) + 2-oxoglutarate | intracellular | 1.4.1.2, 1.4.1.3, 1.4.1.4 | C427_2924 or C427_1109 or C427_5104 or C427_5105 | -
L-Glutamate:NADP+ oxidoreductase (deaminating) | H2O + NADP(+) + L-glutamate <-> H(+) + NH4(+) + 2-oxoglutarate + NADPH | intracellular | 1.4.1.13, 1.4.1.2, 1.4.1.3, 1.4.1.4 | C427_1109 or C427_2924 or C427_5104 or C427_5105 | -
L-Aspartate:2-oxoglutarate aminotransferase | oxaloacetate + L-glutamate <-> 2-oxoglutarate + L-aspartate(1-) | intracellular | 2.6.1.1 | C427_2819 | -
L-Citrulline:L-aspartate ligase (AMP-forming) | H(+) + diphosphate(3-) + AMP + (N(omega)-L-arginino)succinate(1-) <-> L-citrulline zwitterion + ATP + L-aspartate(1-) | intracellular | 6.3.4.5 | C427_4546 | -
L-alanine:oxaloacetate aminotransferase | pyruvate + L-aspartate(1-) <-> L-alanine zwitterion + oxaloacetate | intracellular | 2.6.1.12 | C427_2538 or C427_2819 or C427_2940 | -
L-Alanine:glyoxylate aminotransferase | pyruvate + glycine <-> L-alanine zwitterion + glyoxylate | intracellular | 2.6.1.44 | C427_2940 or C427_2538 or C427_2819 | -
L-Glutamate:ammonia ligase (ADP-forming) | H(+) + L-glutamine zwitterion + ADP + phosphate <-> NH4(+) + ATP + L-glutamate | intracellular | 6.3.1.2 | C427_0133 or C427_1345 or C427_0050 | -
L-glutamate 1-carboxy-lyase (4-aminobutanoate-forming) | H(+) + L-glutamate <-> CO(2) + 4-aminobutanoate | intracellular | 4.1.1.15, 4.1.1.19 | C427_0542 | -
L-Glutamine amidohydrolase | H2O + L-glutamine zwitterion <-> NH4(+) + L-glutamate | intracellular | 1.4.1.13, 1.4.7.1, 3.5.1.2, 3.5.1.38, 4.3.3.6, 6.3.5.4, 6.3.5.5 | C427_0050 or C427_0133 or C427_1345 | -
(S)-1-pyrroline-5-carboxylate:NAD+ oxidoreductase | 2 H2O + (S)-1-pyrroline-5-carboxylate + NAD(+) <-> H(+) + NADH(2-) + L-glutamate | intracellular | 1.5.1.-, 1.5.1.12 | C427_2282 or C427_3163 | -
(S)-1-pyrroline-5-carboxylate:NADP+ oxidoreductase | 2 H2O + (S)-1-pyrroline-5-carboxylate + NADP(+) <-> H(+) + NADPH + L-glutamate | intracellular | 1.5.1.12 | C427_2282 or C427_3163 | -
L-glutamine:D-fructose-6-phosphate isomerase (deaminating) | L-glutamine zwitterion + beta-D-fructofuranose 6-phosphate(2-) <-> 2-ammonio-2-deoxy-D-glucopyranose 6-phosphate(1-) + L-glutamate | intracellular | 2.6.1.16 | C427_0581 or C427_4378 or C427_0353 or C427_2836 | -
Succinate-semialdehyde:NADP+ oxidoreductase | 2 H(+) + succinate(2-) + NADPH <-> 4-oxobutanoate + H2O + NADP(+) | intracellular | 1.2.1.16, 1.2.1.79 | C427_4058 | -
2-(Nomega-L-arginino)succinate arginine-lyase (fumarate-forming) | L-argininium(1+) + fumarate(2-) <-> (N(omega)-L-arginino)succinate(1-) | intracellular | 4.3.2.1 | C427_4547 | -

Genes: C427_3331, C427_1998, C427_5381, C427_3152, C427_3153, C427_0437, C427_1715, C427_3322, C427_4179, C427_3541, C427_5104, C427_5105, C427_1717, C427_2502, C427_3825, C427_4546, C427_4547, C427_2940, C427_2538, C427_2819, C427_4058, C427_1109, C427_2924, C427_0542, C427_0133, C427_1345, C427_0050, C427_2282, C427_3163, C427_0581, C427_4378, C427_0353, C427_2836